One subsystem of EMBL GEMs Bacteroides fluxus YIT 12057, a genome-scale metabolic model of Bacteroides fluxus YIT 12057: 17 reactions and 15 genes.
The model file names no subsystems; reactions are grouped by the subsystem or pathway that their identifiers have in BiGG, VMH, KEGG or MetaCyc, so a group may be only a fragment of its pathway.

1. 3-deoxy -D-manno-octulosonic -acid 8-phosphate synthase, EC 2.5.1.55
   D-Arabinose 5-phosphate + H2O + Phosphoenolpyruvate → 3-Deoxy-D-manno-octulosonate 8-phosphate + Phosphate  (cytosol)
   Genes: kdsA [WP_009124985_1]

2. 3-deoxy-manno-octulosonate-8-phosphatase, EC 3.1.3.45
   H2O + 3-Deoxy-D-manno-octulosonate 8-phosphate → 3-Deoxy-D-manno-2-octulosonate + Phosphate  (cytosol)
   Genes: HMPREF9446_RS04040 [WP_009124143_1]

3. 3-deoxy-manno-octulosonate cytidylyltransferase, EC 2.7.7.38
   CTP + 3-Deoxy-D-manno-2-octulosonate → CMP-3-deoxy-D-manno-octulosonate + Diphosphate  (cytosol)
   Genes: kdsB [WP_009123408_1]

4. 3-deoxy-D-manno-octulosonic acid transferase, EC 2.4.99.12
   CMP-3-deoxy-D-manno-octulosonate + 2,3,2'3'-Tetrakis(beta-hydroxymyristoyl)-D-glucosaminyl-1,6-beta-D-glucosamine 1,4'-bisphosphate → CMP + H+ + KDO-lipid IV(A)  (cytosol)
   Genes: HMPREF9446_RS08145 [WP_009125114_1]

5. 3-deoxy-D-manno-octulosonic acid transferase, EC 2.4.99.13
   CMP-3-deoxy-D-manno-octulosonate + KDO-lipid IV(A) → CMP + H+ + KDO(2)-lipid IV(A)  (cytosol)
   Genes: HMPREF9446_RS08145 [WP_009125114_1]

6. Endotoxin Synthesis (lauroyl transferase), EC 2.3.1.241
   Dodecanoyl-ACP (n-C12:0ACP) + KDO(2)-lipid IV(A) → Acyl carrier protein + KDO(2)-lipid IV(A) with laurate  (cytosol)
   Genes: HMPREF9446_RS01045 [WP_039968201_1]

7. UDP-N-acetylglucosamine acyltransferase, EC 2.3.1.129
   (R)-3-Hydroxytetradecanoyl-[acyl-carrier protein] + UDP-N-acetyl-D-glucosamine ⇌ Acyl carrier protein + UDP-3-O-(3-hydroxytetradecanoyl)-N-acetylglucosamine  (cytosol)
   Genes: lpxA [WP_009126950_1] or (HMPREF9446_RS13920 [WP_002558672_1] and lpxA [WP_009126950_1])

8. UDP-3-O-acetylglucosamine deacetylase, EC 3.5.1.108
   H2O + UDP-3-O-(3-hydroxytetradecanoyl)-N-acetylglucosamine → Acetate + UDP-3-O-(3-hydroxytetradecanoyl)-D-glucosamine  (cytosol)
   Genes: HMPREF9446_RS16915 [WP_009126951_1]

9. UDP-3-O-(3-hydroxymyristoyl)glucosamine acyltransferase, EC 2.3.1.191
   (R)-3-Hydroxytetradecanoyl-[acyl-carrier protein] + UDP-3-O-(3-hydroxytetradecanoyl)-D-glucosamine → Acyl carrier protein + H+ + UDP-2,3-bis(3-hydroxytetradecanoyl)glucosamine  (cytosol)
   Genes: lpxD [WP_009126952_1]

10. Lipid A disaccaride synthase, EC 2.4.1.182
   2,3-Bis(3-hydroxytetradecanoyl)-beta-D-glucosaminyl 1-phosphate + UDP-2,3-bis(3-hydroxytetradecanoyl)glucosamine → H+ + Lipid A Disaccharide + UDP  (cytosol)
   Genes: lpxB [WP_009124748_1]

11. Tetraacyldisaccharide 4'kinase, EC 2.7.1.130
   ATP + Lipid A Disaccharide → ADP + H+ + 2,3,2'3'-Tetrakis(beta-hydroxymyristoyl)-D-glucosaminyl-1,6-beta-D-glucosamine 1,4'-bisphosphate  (cytosol)
   Genes: lpxK [WP_009124513_1]

12. UDP-sugar hydrolase, EC 3.6.1.54
   H2O + UDP-2,3-bis(3-hydroxytetradecanoyl)glucosamine → 2 H+ + 2,3-Bis(3-hydroxytetradecanoyl)-beta-D-glucosaminyl 1-phosphate + UMP  (cytosol)
   Genes: HMPREF9446_RS14805 [WP_009126537_1]

13. Endotoxin Synthesis (myristoyl transferase), EC 2.3.1.243
   KDO(2)-lipid IV(A) with laurate + Myristoyl-ACP (n-C14:0ACP) → Acyl carrier protein + KDO(2)-lipid (A)  (cytosol)

14. Lipid A transport via ABC system (periplasm)
   ATP [cytosol] + H2O [cytosol] + KDO(2)-lipid (A) [cytosol] → ADP [cytosol] + H+ [cytosol] + Phosphate [cytosol] + KDO(2)-lipid (A) [periplasm]
   Genes: HMPREF9446_RS05390 [WP_009124427_1] or HMPREF9446_RS14000 [WP_009126364_1]

15. Phosphoethanolamine transferase (c-C16:1)
   KDO(2)-lipid (A) + Phosphatidylethanolamine (dihexadec-9enoyl, n-C16:1) → 1,2-Diacyl-sn-glycerol (dihexadec-9-enoyl, n-C16:1) + Phosphoethanolamine KDO(2)-lipid (A)  (periplasm)
   Genes: HMPREF9446_RS10285 [WP_009125576_1]

16. Phosphoethanolamine lipid A transport via vector (periplasm to extracellular)
   Phosphoethanolamine KDO(2)-lipid (A) [periplasm] → Phosphoethanolamine KDO(2)-lipid (A) [extracellular space]

17. Phosphoethanolamine transferase (c-C16:1)
   KDO(2)-lipid (A) + Phosphatidylethanolamine (dioctadec-11-enoyl, n-C18:1) → 1,2-Diacyl-sn-glycerol (dioctadec-11-enoyl, n-C18:1) + Phosphoethanolamine KDO(2)-lipid (A)  (periplasm)
   Genes: HMPREF9446_RS10285 [WP_009125576_1]

Genes: HMPREF9446_RS01045, kdsB, HMPREF9446_RS04040, kdsA, HMPREF9446_RS05390, HMPREF9446_RS14000, lpxB, HMPREF9446_RS08145, HMPREF9446_RS10285, lpxK, lpxD, lpxA, HMPREF9446_RS13920, HMPREF9446_RS16915, HMPREF9446_RS14805

Subsystem: Lipopolysaccharide Biosynthesis / Recycling